De Novo Triacylglycerol Biosynthesis TG(22:0/i-12:0/i-17:0) (SMP0102681, PW103721)

Organism: Mus musculus
Category: Metabolic
Propagated by homology from PW037403

Description:
A triglyceride (TG, triacylglycerol, TAG, or triacylglyceride) is an ester derived from glycerol and three fatty acids. Triglycerides are the main constituents of body fat in humans and other animals, as well as vegetable fat. They are also present in the blood to enable the bidirectional transference of adipose fat and blood glucose from the liver, and are a major component of human skin oils (Wikipedia). De novo biosynthesis of triglycerides is also known as the phosphatidic acid pathway, and it is mainly associated with the liver and adipose tissue. All membrane-localized enzymes are coloured dark green in the image. First, dihydroxyacetone phosphate (or glycerone phosphate) from glycolysis is used by the cytosolic enzyme glycerol-3-phosphate dehydrogenase [NAD(+)] to synthesize sn-glycerol 3-phosphate. Second, the mitochondrial outer membrane enzyme glycerol-3-phosphate acyltransferase esterifies an acyl-group to the sn-1 position of sn-glycerol 3-phosphate to form 1-acyl-sn-glycerol 3-phosphate (lysophosphatidic acid or LPA). The next three steps are localized to the endoplasmic reticulum membrane. The enzyme 1-acyl-sn-glycerol-3-phosphate acyltransferase converts LPA into phosphatidic acid (1,2-diacyl-sn-glycerol 3-phosphate) by esterifying an acyl-group to the sn-2 position of the glycerol backbone. Next, magnesium-dependent phosphatidate phosphatase catalyzes the conversion of phosphatidic acid into diacylglycerol. Last, the enzyme diacylglycerol O-acyltransferase synthesizes triacylglycerol from diacylglycerol and a fatty acyl-CoA.

Reactions and transport:
1. NADH + Dihydroxyacetone phosphate + Hydrogen Ion => NAD + Glycerol 3-phosphate; catalyst: Glycerol-3-phosphate dehydrogenase [NAD(+)], cytoplasmic (Gpd1)
2. Docosanoyl-CoA + Glycerol 3-phosphate => Coenzyme A + LPA(22:0/0:0); catalyst: Glycerol-3-phosphate acyltransferase 1, mitochondrial (Gpam)
3. Transport: LPA(22:0/0:0) [Mitochondrial Outer Membrane] => LPA(22:0/0:0) [Endoplasmic Reticulum Membrane]
4. Isododecanoyl-CoA + LPA(22:0/0:0) => Coenzyme A + PA(22:0/i-12:0); catalyst: 1-acyl-sn-glycerol-3-phosphate acyltransferase beta (Agpat2)
5. Water + PA(22:0/i-12:0) => DG(22:0/i-12:0/0:0) + Phosphate; catalyst: Phosphatidate phosphatase LPIN1 (Lpin1)
6. DG(22:0/i-12:0/0:0) + Isoheptadecanoyl-CoA => TG(22:0/i-12:0/i-17:0) + Coenzyme A; catalyst: Diacylglycerol O-acyltransferase 1 (Dgat1)

Linked pathways:
Glycolysis via Dihydroxyacetone phosphate

Proteins:
Diacylglycerol O-acyltransferase 1 (Dgat1, Q9Z2A7); Glycerol-3-phosphate acyltransferase 1, mitochondrial (Gpam, Q61586); Phosphatidate phosphatase LPIN1 (Lpin1, Q91ZP3); 1-acyl-sn-glycerol-3-phosphate acyltransferase beta (Agpat2, Q8K3K7); Glycerol-3-phosphate dehydrogenase [NAD(+)], cytoplasmic (Gpd1, P13707)

Metabolites:
Coenzyme A; DG(22:0/i-12:0/0:0); Dihydroxyacetone phosphate; Docosanoyl-CoA; Glycerol 3-phosphate; Hydrogen Ion; Isododecanoyl-CoA; Isoheptadecanoyl-CoA; LPA(22:0/0:0); NAD; NADH; PA(22:0/i-12:0); Phosphate; TG(22:0/i-12:0/i-17:0); Water

References:
PMID 8944226